One subsystem of Path2Models BMID000000141029, a genome-scale metabolic model of Burkholderia pseudomallei (strain 1710b): 19 reactions and 36 genes.
The model assigns no subsystems; reactions are grouped by the KEGG pathway of their KEGG reaction, so a group may be only a fragment of its pathway. Arrows are two-way because the pipeline did not curate directions.

1. D-fructose-1,6-bisphosphate D-glyceraldehyde-3-phosphate-lyase (glycerone-phosphate-forming), EC 4.1.2.13
   D-fructofuranose 1,6-bisphosphate(4-) ⇌ D-glyceraldehyde 3-phosphate + glycerone phosphate  (intracellular)
   Genes: BURPS1710b_0997 or MetaCyc_GBYB_4896_MONOMER or MetaCyc_GBYB_803_MONOMER or MetaCyc_GBYB_997_MONOMER

2. D-glyceraldehyde-3-phosphate:NAD+ oxidoreductase (phosphorylating), EC 1.2.1.12, 1.2.1.13, 1.2.1.59
   H(+) + NADH(2-) + 3-phosphonato-D-glyceroyl phosphate(4-) ⇌ D-glyceraldehyde 3-phosphate + NAD(+) + phosphate  (intracellular)
   Genes: BURPS1710b_3466

3. D-glyceraldehyde-3-phosphate aldose-ketose-isomerase, EC 5.3.1.1
   glycerone phosphate ⇌ D-glyceraldehyde 3-phosphate  (intracellular)
   Genes: BURPS1710b_1432 or MetaCyc_GBYB_1432_MONOMER

4. Sedoheptulose-7-phosphate:D-glyceraldehyde-3-phosphate glycolaldehyde transferase, EC 2.2.1.1
   sedoheptulose 7-phosphate(2-) + D-glyceraldehyde 3-phosphate ⇌ D-xylulose 5-phosphate(2-) + D-ribose 5-phosphate  (intracellular)
   Genes: BURPS1710b_2655 or BURPS1710b_2656 or BURPS1710b_3467 or MetaCyc_GBYB_3467_MONOMER

5. D-ribose-5-phosphate aldose-ketose-isomerase, EC 5.3.1.20, 5.3.1.6
   D-ribulose 5-phosphate(2-) ⇌ D-ribose 5-phosphate  (intracellular)
   Genes: BURPS1710b_1973 or BURPS1710b_A1791 or MetaCyc_GBYB_5589_MONOMER or MetaCyc_GBYB_1973_MONOMER

6. D-Ribulose-5-phosphate 3-epimerase, EC 5.1.3.1
   D-xylulose 5-phosphate(2-) ⇌ D-ribulose 5-phosphate(2-)  (intracellular)
   Genes: BURPS1710b_3573 or MetaCyc_GBYB_3573_MONOMER

7. D-Fructose 6-phosphate:D-glyceraldehyde-3-phosphate glycolaldehyde transferase, EC 2.2.1.1
   D-xylulose 5-phosphate(2-) + D-erythrose 4-phosphate(2-) ⇌ D-glyceraldehyde 3-phosphate + beta-D-fructofuranose 6-phosphate(2-)  (intracellular)
   Genes: BURPS1710b_2655 or BURPS1710b_2656 or BURPS1710b_3467 or MetaCyc_GBYB_3467_MONOMER

8. D-glyceraldehyde-3-phosphate:NADP+ oxidoreductase (phosphorylating), EC 1.2.1.13, 1.2.1.59
   H(+) + 3-phosphonato-D-glyceroyl phosphate(4-) + NADPH ⇌ NADP(+) + D-glyceraldehyde 3-phosphate + phosphate  (intracellular)
   Genes: BURPS1710b_3466 or MetaCyc_GBYB_3466_MONOMER

9. (S)-Malate:NADP+ oxidoreductase(oxaloacetate-decarboxylating), EC 1.1.1.38, 1.1.1.39, 1.1.1.40, 4.1.1.3
   CO(2) + pyruvate + NADPH ⇌ NADP(+) + (S)-malate  (intracellular)
   Genes: BURPS1710b_0019 or BURPS1710b_3474 or MetaCyc_GBYB_5680_MONOMER or MetaCyc_GBYB_19_MONOMER

10. (S)-malate:NAD+ oxidoreductase, EC 1.1.1.299, 1.1.1.37, 1.1.1.38
   H(+) + NADH(2-) + oxaloacetate ⇌ NAD(+) + (S)-malate  (intracellular)
   Genes: BURPS1710b_A0795 or MetaCyc_GBYB_4593_MONOMER

11. (S)-malate:NAD+ oxidoreductase (decarboxylating), EC 1.1.1.38, 1.1.1.39, 1.1.1.40, 4.1.1.3
   NAD(+) + (S)-malate ⇌ NADH(2-) + CO(2) + pyruvate  (intracellular)
   Genes: BURPS1710b_0019 or BURPS1710b_3474 or MetaCyc_GBYB_5680_MONOMER or MetaCyc_GBYB_3474_MONOMER

12. phosphate:oxaloacetate carboxy-lyase (adding phosphate;phosphoenolpyruvate-forming), EC 4.1.1.31
   H(+) + oxaloacetate + phosphate ⇌ CO(2) + H2O + phosphoenolpyruvate  (intracellular)
   Genes: BURPS1710b_1228 or BURPS1710b_1574

13. ATP:oxaloacetate carboxy-lyase (transphosphorylating;phosphoenolpyruvate-forming), EC 4.1.1.49
   CO(2) + ADP + phosphoenolpyruvate ⇌ ATP + oxaloacetate  (intracellular)
   Genes: BURPS1710b_1228 or BURPS1710b_1574

14. (S)-malate:NADP+ oxidoreductase, EC 1.1.1.299, 1.1.1.82
   H(+) + oxaloacetate + NADPH ⇌ NADP(+) + (S)-malate  (intracellular)
   Genes: BURPS1710b_A0795 or MetaCyc_GBYB_5680_MONOMER

15. L-Aspartate:2-oxoglutarate aminotransferase, EC 2.6.1.1
   oxaloacetate + L-glutamate ⇌ 2-oxoglutarate + L-aspartate(1-)  (intracellular)
   Genes: BURPS1710b_2397 or MetaCyc_GBYB_3104_MONOMER

16. L-Alanine:2-oxoglutarate aminotransferase, EC 2.6.1.2
   pyruvate + L-glutamate ⇌ 2-oxoglutarate + L-alanine zwitterion  (intracellular)
   Genes: BURPS1710b_2397 or BURPS1710b_A0039 or MetaCyc_GBYB_2397_MONOMER

17. D-Fructose-1,6-bisphosphate 1-phosphohydrolase, EC 3.1.3.11
   H2O + D-fructofuranose 1,6-bisphosphate(4-) ⇌ beta-D-fructofuranose 6-phosphate(2-) + phosphate  (intracellular)
   Genes: BURPS1710b_3031 or BURPS1710b_A1061 or MetaCyc_GBYB_3031_MONOMER

18. Sedoheptulose 1,7-bisphosphate D-glyceraldehyde-3-phosphate-lyase, EC 4.1.2.-, 4.1.2.13
   D-erythrose 4-phosphate(2-) + glycerone phosphate ⇌ sedoheptulose 1,7-bisphosphate(4-)  (intracellular)
   Genes: BURPS1710b_0997

19. ATP:3-phospho-D-glycerate 1-phosphotransferase, EC 2.7.2.3
   3-phosphonato-D-glyceroyl phosphate(4-) + ADP ⇌ 3-phospho-D-glycerate + ATP  (intracellular)
   Genes: BURPS1710b_0995 or MetaCyc_GBYB_995_MONOMER

Subsystem: Carbon fixation in photosynthetic organisms